Diacylglycerol O-acyltransferase 1 (gene DGAT1, UniProt O75907, HMDBP00243, locus 8q24.3); also called ACAT-related gene product 1, Diglyceride acyltransferase, Acyl-CoA retinol O-fatty-acyltransferase, ARAT, Retinol O-fatty-acyltransferase (part 60 of 114)

Organism: Homo sapiens

Pathways
De Novo Triacylglycerol Biosynthesis TG(22:4(7Z,10Z,13Z,16Z)/18:4(6Z,9Z,12Z,15Z)/22:5(7Z,10Z,13Z,16Z,19Z)) (SMP25402); De Novo Triacylglycerol Biosynthesis TG(22:4(7Z,10Z,13Z,16Z)/18:4(6Z,9Z,12Z,15Z)/22:6(4Z,7Z,10Z,13Z,16Z,19Z)) (SMP25403); De Novo Triacylglycerol Biosynthesis TG(22:4(7Z,10Z,13Z,16Z)/20:0/18:3(9Z,12Z,15Z)) (SMP25253); De Novo Triacylglycerol Biosynthesis TG(22:4(7Z,10Z,13Z,16Z)/20:0/18:4(6Z,9Z,12Z,15Z)) (SMP25254); De Novo Triacylglycerol Biosynthesis TG(22:4(7Z,10Z,13Z,16Z)/20:0/20:4(8Z,11Z,14Z,17Z)) (SMP25255); De Novo Triacylglycerol Biosynthesis TG(22:4(7Z,10Z,13Z,16Z)/20:0/20:5(5Z,8Z,11Z,14Z,17Z)) (SMP25256); De Novo Triacylglycerol Biosynthesis TG(22:4(7Z,10Z,13Z,16Z)/20:0/22:4(7Z,10Z,13Z,16Z)) (SMP25251); De Novo Triacylglycerol Biosynthesis TG(22:4(7Z,10Z,13Z,16Z)/20:0/22:5(4Z,7Z,10Z,13Z,16Z)) (SMP25252); De Novo Triacylglycerol Biosynthesis TG(22:4(7Z,10Z,13Z,16Z)/20:0/22:5(7Z,10Z,13Z,16Z,19Z)) (SMP25257); De Novo Triacylglycerol Biosynthesis TG(22:4(7Z,10Z,13Z,16Z)/20:0/22:6(4Z,7Z,10Z,13Z,16Z,19Z)) (SMP25258); De Novo Triacylglycerol Biosynthesis TG(22:4(7Z,10Z,13Z,16Z)/20:1(11Z)/18:3(9Z,12Z,15Z)) (SMP25309); De Novo Triacylglycerol Biosynthesis TG(22:4(7Z,10Z,13Z,16Z)/20:1(11Z)/18:4(6Z,9Z,12Z,15Z)) (SMP25310); De Novo Triacylglycerol Biosynthesis TG(22:4(7Z,10Z,13Z,16Z)/20:1(11Z)/20:4(8Z,11Z,14Z,17Z)) (SMP25311); De Novo Triacylglycerol Biosynthesis TG(22:4(7Z,10Z,13Z,16Z)/20:1(11Z)/20:5(5Z,8Z,11Z,14Z,17Z)) (SMP25312); De Novo Triacylglycerol Biosynthesis TG(22:4(7Z,10Z,13Z,16Z)/20:1(11Z)/22:4(7Z,10Z,13Z,16Z)) (SMP25307); De Novo Triacylglycerol Biosynthesis TG(22:4(7Z,10Z,13Z,16Z)/20:1(11Z)/22:5(4Z,7Z,10Z,13Z,16Z)) (SMP25308); De Novo Triacylglycerol Biosynthesis TG(22:4(7Z,10Z,13Z,16Z)/20:1(11Z)/22:5(7Z,10Z,13Z,16Z,19Z)) (SMP25313); De Novo Triacylglycerol Biosynthesis TG(22:4(7Z,10Z,13Z,16Z)/20:1(11Z)/22:6(4Z,7Z,10Z,13Z,16Z,19Z)) (SMP25314); De Novo Triacylglycerol Biosynthesis TG(22:4(7Z,10Z,13Z,16Z)/20:2(11Z,14Z)/18:3(9Z,12Z,15Z)) (SMP36931); De Novo Triacylglycerol Biosynthesis TG(22:4(7Z,10Z,13Z,16Z)/20:2(11Z,14Z)/18:4(6Z,9Z,12Z,15Z)) (SMP36932); De Novo Triacylglycerol Biosynthesis TG(22:4(7Z,10Z,13Z,16Z)/20:2(11Z,14Z)/20:4(8Z,11Z,14Z,17Z)) (SMP36933); De Novo Triacylglycerol Biosynthesis TG(22:4(7Z,10Z,13Z,16Z)/20:2(11Z,14Z)/20:5(5Z,8Z,11Z,14Z,17Z)) (SMP36934); De Novo Triacylglycerol Biosynthesis TG(22:4(7Z,10Z,13Z,16Z)/20:2(11Z,14Z)/22:4(7Z,10Z,13Z,16Z)) (SMP36935); De Novo Triacylglycerol Biosynthesis TG(22:4(7Z,10Z,13Z,16Z)/20:2(11Z,14Z)/22:5(4Z,7Z,10Z,13Z,16Z)) (SMP36936); De Novo Triacylglycerol Biosynthesis TG(22:4(7Z,10Z,13Z,16Z)/20:2(11Z,14Z)/22:5(7Z,10Z,13Z,16Z,19Z)) (SMP36937); De Novo Triacylglycerol Biosynthesis TG(22:4(7Z,10Z,13Z,16Z)/20:2(11Z,14Z)/22:6(4Z,7Z,10Z,13Z,16Z,19Z)) (SMP36938); De Novo Triacylglycerol Biosynthesis TG(22:4(7Z,10Z,13Z,16Z)/20:3(5Z,8Z,11Z)/18:3(9Z,12Z,15Z)) (SMP25317); De Novo Triacylglycerol Biosynthesis TG(22:4(7Z,10Z,13Z,16Z)/20:3(5Z,8Z,11Z)/18:4(6Z,9Z,12Z,15Z)) (SMP25318); De Novo Triacylglycerol Biosynthesis TG(22:4(7Z,10Z,13Z,16Z)/20:3(5Z,8Z,11Z)/20:4(8Z,11Z,14Z,17Z)) (SMP25319); De Novo Triacylglycerol Biosynthesis TG(22:4(7Z,10Z,13Z,16Z)/20:3(5Z,8Z,11Z)/20:5(5Z,8Z,11Z,14Z,17Z)) (SMP25320); De Novo Triacylglycerol Biosynthesis TG(22:4(7Z,10Z,13Z,16Z)/20:3(5Z,8Z,11Z)/22:4(7Z,10Z,13Z,16Z)) (SMP25315); De Novo Triacylglycerol Biosynthesis TG(22:4(7Z,10Z,13Z,16Z)/20:3(5Z,8Z,11Z)/22:5(4Z,7Z,10Z,13Z,16Z)) (SMP25316); De Novo Triacylglycerol Biosynthesis TG(22:4(7Z,10Z,13Z,16Z)/20:3(5Z,8Z,11Z)/22:5(7Z,10Z,13Z,16Z,19Z)) (SMP25321); De Novo Triacylglycerol Biosynthesis TG(22:4(7Z,10Z,13Z,16Z)/20:3(5Z,8Z,11Z)/22:6(4Z,7Z,10Z,13Z,16Z,19Z)) (SMP25322); De Novo Triacylglycerol Biosynthesis TG(22:4(7Z,10Z,13Z,16Z)/20:3(8Z,11Z,14Z)/18:3(9Z,12Z,15Z)) (SMP36939); De Novo Triacylglycerol Biosynthesis TG(22:4(7Z,10Z,13Z,16Z)/20:3(8Z,11Z,14Z)/18:4(6Z,9Z,12Z,15Z)) (SMP36940); De Novo Triacylglycerol Biosynthesis TG(22:4(7Z,10Z,13Z,16Z)/20:3(8Z,11Z,14Z)/20:4(8Z,11Z,14Z,17Z)) (SMP36941); De Novo Triacylglycerol Biosynthesis TG(22:4(7Z,10Z,13Z,16Z)/20:3(8Z,11Z,14Z)/20:5(5Z,8Z,11Z,14Z,17Z)) (SMP36942); De Novo Triacylglycerol Biosynthesis TG(22:4(7Z,10Z,13Z,16Z)/20:3(8Z,11Z,14Z)/22:4(7Z,10Z,13Z,16Z)) (SMP36943); De Novo Triacylglycerol Biosynthesis TG(22:4(7Z,10Z,13Z,16Z)/20:3(8Z,11Z,14Z)/22:5(4Z,7Z,10Z,13Z,16Z)) (SMP36944); De Novo Triacylglycerol Biosynthesis TG(22:4(7Z,10Z,13Z,16Z)/20:3(8Z,11Z,14Z)/22:5(7Z,10Z,13Z,16Z,19Z)) (SMP36945); De Novo Triacylglycerol Biosynthesis TG(22:4(7Z,10Z,13Z,16Z)/20:3(8Z,11Z,14Z)/22:6(4Z,7Z,10Z,13Z,16Z,19Z)) (SMP36946); De Novo Triacylglycerol Biosynthesis TG(22:4(7Z,10Z,13Z,16Z)/20:4(5Z,8Z,11Z,14Z)/18:3(9Z,12Z,15Z)) (SMP25357); De Novo Triacylglycerol Biosynthesis TG(22:4(7Z,10Z,13Z,16Z)/20:4(5Z,8Z,11Z,14Z)/18:4(6Z,9Z,12Z,15Z)) (SMP25358); De Novo Triacylglycerol Biosynthesis TG(22:4(7Z,10Z,13Z,16Z)/20:4(5Z,8Z,11Z,14Z)/20:4(8Z,11Z,14Z,17Z)) (SMP25359); De Novo Triacylglycerol Biosynthesis TG(22:4(7Z,10Z,13Z,16Z)/20:4(5Z,8Z,11Z,14Z)/20:5(5Z,8Z,11Z,14Z,17Z)) (SMP25360); De Novo Triacylglycerol Biosynthesis TG(22:4(7Z,10Z,13Z,16Z)/20:4(5Z,8Z,11Z,14Z)/22:4(7Z,10Z,13Z,16Z)) (SMP25355); De Novo Triacylglycerol Biosynthesis TG(22:4(7Z,10Z,13Z,16Z)/20:4(5Z,8Z,11Z,14Z)/22:5(4Z,7Z,10Z,13Z,16Z)) (SMP25356); De Novo Triacylglycerol Biosynthesis TG(22:4(7Z,10Z,13Z,16Z)/20:4(5Z,8Z,11Z,14Z)/22:5(7Z,10Z,13Z,16Z,19Z)) (SMP25361); De Novo Triacylglycerol Biosynthesis TG(22:4(7Z,10Z,13Z,16Z)/20:4(5Z,8Z,11Z,14Z)/22:6(4Z,7Z,10Z,13Z,16Z,19Z)) (SMP25362); De Novo Triacylglycerol Biosynthesis TG(22:4(7Z,10Z,13Z,16Z)/20:4(8Z,11Z,14Z,17Z)/18:3(9Z,12Z,15Z)) (SMP25406); De Novo Triacylglycerol Biosynthesis TG(22:4(7Z,10Z,13Z,16Z)/20:4(8Z,11Z,14Z,17Z)/18:4(6Z,9Z,12Z,15Z)) (SMP25407); De Novo Triacylglycerol Biosynthesis TG(22:4(7Z,10Z,13Z,16Z)/20:4(8Z,11Z,14Z,17Z)/20:4(8Z,11Z,14Z,17Z)) (SMP25408); De Novo Triacylglycerol Biosynthesis TG(22:4(7Z,10Z,13Z,16Z)/20:4(8Z,11Z,14Z,17Z)/20:5(5Z,8Z,11Z,14Z,17Z)) (SMP25409); De Novo Triacylglycerol Biosynthesis TG(22:4(7Z,10Z,13Z,16Z)/20:4(8Z,11Z,14Z,17Z)/22:4(7Z,10Z,13Z,16Z)) (SMP25404); De Novo Triacylglycerol Biosynthesis TG(22:4(7Z,10Z,13Z,16Z)/20:4(8Z,11Z,14Z,17Z)/22:5(4Z,7Z,10Z,13Z,16Z)) (SMP25405); De Novo Triacylglycerol Biosynthesis TG(22:4(7Z,10Z,13Z,16Z)/20:4(8Z,11Z,14Z,17Z)/22:5(7Z,10Z,13Z,16Z,19Z)) (SMP25410); De Novo Triacylglycerol Biosynthesis TG(22:4(7Z,10Z,13Z,16Z)/20:4(8Z,11Z,14Z,17Z)/22:6(4Z,7Z,10Z,13Z,16Z,19Z)) (SMP25411); De Novo Triacylglycerol Biosynthesis TG(22:4(7Z,10Z,13Z,16Z)/20:5(5Z,8Z,11Z,14Z,17Z)/18:3(9Z,12Z,15Z)) (SMP25414); De Novo Triacylglycerol Biosynthesis TG(22:4(7Z,10Z,13Z,16Z)/20:5(5Z,8Z,11Z,14Z,17Z)/18:4(6Z,9Z,12Z,15Z)) (SMP25415); De Novo Triacylglycerol Biosynthesis TG(22:4(7Z,10Z,13Z,16Z)/20:5(5Z,8Z,11Z,14Z,17Z)/20:4(8Z,11Z,14Z,17Z)) (SMP25416); De Novo Triacylglycerol Biosynthesis TG(22:4(7Z,10Z,13Z,16Z)/20:5(5Z,8Z,11Z,14Z,17Z)/20:5(5Z,8Z,11Z,14Z,17Z)) (SMP25417); De Novo Triacylglycerol Biosynthesis TG(22:4(7Z,10Z,13Z,16Z)/20:5(5Z,8Z,11Z,14Z,17Z)/22:4(7Z,10Z,13Z,16Z)) (SMP25412); De Novo Triacylglycerol Biosynthesis TG(22:4(7Z,10Z,13Z,16Z)/20:5(5Z,8Z,11Z,14Z,17Z)/22:5(4Z,7Z,10Z,13Z,16Z)) (SMP25413); De Novo Triacylglycerol Biosynthesis TG(22:4(7Z,10Z,13Z,16Z)/20:5(5Z,8Z,11Z,14Z,17Z)/22:5(7Z,10Z,13Z,16Z,19Z)) (SMP25418); De Novo Triacylglycerol Biosynthesis TG(22:4(7Z,10Z,13Z,16Z)/20:5(5Z,8Z,11Z,14Z,17Z)/22:6(4Z,7Z,10Z,13Z,16Z,19Z)) (SMP25419); De Novo Triacylglycerol Biosynthesis TG(22:4(7Z,10Z,13Z,16Z)/22:0/18:3(9Z,12Z,15Z)) (SMP25261); De Novo Triacylglycerol Biosynthesis TG(22:4(7Z,10Z,13Z,16Z)/22:0/18:4(6Z,9Z,12Z,15Z)) (SMP25262); De Novo Triacylglycerol Biosynthesis TG(22:4(7Z,10Z,13Z,16Z)/22:0/20:4(8Z,11Z,14Z,17Z)) (SMP25263); De Novo Triacylglycerol Biosynthesis TG(22:4(7Z,10Z,13Z,16Z)/22:0/20:5(5Z,8Z,11Z,14Z,17Z)) (SMP25264); De Novo Triacylglycerol Biosynthesis TG(22:4(7Z,10Z,13Z,16Z)/22:0/22:4(7Z,10Z,13Z,16Z)) (SMP25259); De Novo Triacylglycerol Biosynthesis TG(22:4(7Z,10Z,13Z,16Z)/22:0/22:5(4Z,7Z,10Z,13Z,16Z)) (SMP25260); De Novo Triacylglycerol Biosynthesis TG(22:4(7Z,10Z,13Z,16Z)/22:0/22:5(7Z,10Z,13Z,16Z,19Z)) (SMP25265); De Novo Triacylglycerol Biosynthesis TG(22:4(7Z,10Z,13Z,16Z)/22:0/22:6(4Z,7Z,10Z,13Z,16Z,19Z)) (SMP25266); De Novo Triacylglycerol Biosynthesis TG(22:4(7Z,10Z,13Z,16Z)/22:1(13Z)/18:3(9Z,12Z,15Z)) (SMP25325); De Novo Triacylglycerol Biosynthesis TG(22:4(7Z,10Z,13Z,16Z)/22:1(13Z)/18:4(6Z,9Z,12Z,15Z)) (SMP25326); De Novo Triacylglycerol Biosynthesis TG(22:4(7Z,10Z,13Z,16Z)/22:1(13Z)/20:4(8Z,11Z,14Z,17Z)) (SMP25327); De Novo Triacylglycerol Biosynthesis TG(22:4(7Z,10Z,13Z,16Z)/22:1(13Z)/20:5(5Z,8Z,11Z,14Z,17Z)) (SMP25328); De Novo Triacylglycerol Biosynthesis TG(22:4(7Z,10Z,13Z,16Z)/22:1(13Z)/22:4(7Z,10Z,13Z,16Z)) (SMP25323); De Novo Triacylglycerol Biosynthesis TG(22:4(7Z,10Z,13Z,16Z)/22:1(13Z)/22:5(4Z,7Z,10Z,13Z,16Z)) (SMP25324); De Novo Triacylglycerol Biosynthesis TG(22:4(7Z,10Z,13Z,16Z)/22:1(13Z)/22:5(7Z,10Z,13Z,16Z,19Z)) (SMP25329); De Novo Triacylglycerol Biosynthesis TG(22:4(7Z,10Z,13Z,16Z)/22:1(13Z)/22:6(4Z,7Z,10Z,13Z,16Z,19Z)) (SMP25330); De Novo Triacylglycerol Biosynthesis TG(22:4(7Z,10Z,13Z,16Z)/22:2(13Z,16Z)/18:3(9Z,12Z,15Z)) (SMP25365); De Novo Triacylglycerol Biosynthesis TG(22:4(7Z,10Z,13Z,16Z)/22:2(13Z,16Z)/18:4(6Z,9Z,12Z,15Z)) (SMP25366); De Novo Triacylglycerol Biosynthesis TG(22:4(7Z,10Z,13Z,16Z)/22:2(13Z,16Z)/20:4(8Z,11Z,14Z,17Z)) (SMP25368); De Novo Triacylglycerol Biosynthesis TG(22:4(7Z,10Z,13Z,16Z)/22:2(13Z,16Z)/20:5(5Z,8Z,11Z,14Z,17Z)) (SMP25369); De Novo Triacylglycerol Biosynthesis TG(22:4(7Z,10Z,13Z,16Z)/22:2(13Z,16Z)/22:4(7Z,10Z,13Z,16Z)) (SMP25363); De Novo Triacylglycerol Biosynthesis TG(22:4(7Z,10Z,13Z,16Z)/22:2(13Z,16Z)/22:5(4Z,7Z,10Z,13Z,16Z)) (SMP25364); De Novo Triacylglycerol Biosynthesis TG(22:4(7Z,10Z,13Z,16Z)/22:2(13Z,16Z)/22:5(7Z,10Z,13Z,16Z,19Z)) (SMP25370); De Novo Triacylglycerol Biosynthesis TG(22:4(7Z,10Z,13Z,16Z)/22:2(13Z,16Z)/22:6(4Z,7Z,10Z,13Z,16Z,19Z)) (SMP25371); De Novo Triacylglycerol Biosynthesis TG(22:4(7Z,10Z,13Z,16Z)/22:4(7Z,10Z,13Z,16Z)/18:3(9Z,12Z,15Z)) (SMP25374); De Novo Triacylglycerol Biosynthesis TG(22:4(7Z,10Z,13Z,16Z)/22:4(7Z,10Z,13Z,16Z)/18:4(6Z,9Z,12Z,15Z)) (SMP25375); De Novo Triacylglycerol Biosynthesis TG(22:4(7Z,10Z,13Z,16Z)/22:4(7Z,10Z,13Z,16Z)/20:4(8Z,11Z,14Z,17Z)) (SMP25376); De Novo Triacylglycerol Biosynthesis TG(22:4(7Z,10Z,13Z,16Z)/22:4(7Z,10Z,13Z,16Z)/20:5(5Z,8Z,11Z,14Z,17Z)) (SMP25377); De Novo Triacylglycerol Biosynthesis TG(22:4(7Z,10Z,13Z,16Z)/22:4(7Z,10Z,13Z,16Z)/22:4(7Z,10Z,13Z,16Z)) (SMP25372); De Novo Triacylglycerol Biosynthesis TG(22:4(7Z,10Z,13Z,16Z)/22:4(7Z,10Z,13Z,16Z)/22:5(4Z,7Z,10Z,13Z,16Z)) (SMP25373); De Novo Triacylglycerol Biosynthesis TG(22:4(7Z,10Z,13Z,16Z)/22:4(7Z,10Z,13Z,16Z)/22:5(7Z,10Z,13Z,16Z,19Z)) (SMP25378); De Novo Triacylglycerol Biosynthesis TG(22:4(7Z,10Z,13Z,16Z)/22:4(7Z,10Z,13Z,16Z)/22:6(4Z,7Z,10Z,13Z,16Z,19Z)) (SMP25379); De Novo Triacylglycerol Biosynthesis TG(22:4(7Z,10Z,13Z,16Z)/22:5(4Z,7Z,10Z,13Z,16Z)/18:3(9Z,12Z,15Z)) (SMP25382); De Novo Triacylglycerol Biosynthesis TG(22:4(7Z,10Z,13Z,16Z)/22:5(4Z,7Z,10Z,13Z,16Z)/18:4(6Z,9Z,12Z,15Z)) (SMP25383); De Novo Triacylglycerol Biosynthesis TG(22:4(7Z,10Z,13Z,16Z)/22:5(4Z,7Z,10Z,13Z,16Z)/20:4(8Z,11Z,14Z,17Z)) (SMP25384); De Novo Triacylglycerol Biosynthesis TG(22:4(7Z,10Z,13Z,16Z)/22:5(4Z,7Z,10Z,13Z,16Z)/20:5(5Z,8Z,11Z,14Z,17Z)) (SMP25385); De Novo Triacylglycerol Biosynthesis TG(22:4(7Z,10Z,13Z,16Z)/22:5(4Z,7Z,10Z,13Z,16Z)/22:4(7Z,10Z,13Z,16Z)) (SMP25380); De Novo Triacylglycerol Biosynthesis TG(22:4(7Z,10Z,13Z,16Z)/22:5(4Z,7Z,10Z,13Z,16Z)/22:5(4Z,7Z,10Z,13Z,16Z)) (SMP25381); De Novo Triacylglycerol Biosynthesis TG(22:4(7Z,10Z,13Z,16Z)/22:5(4Z,7Z,10Z,13Z,16Z)/22:5(7Z,10Z,13Z,16Z,19Z)) (SMP25386); De Novo Triacylglycerol Biosynthesis TG(22:4(7Z,10Z,13Z,16Z)/22:5(4Z,7Z,10Z,13Z,16Z)/22:6(4Z,7Z,10Z,13Z,16Z,19Z)) (SMP25387); De Novo Triacylglycerol Biosynthesis TG(22:4(7Z,10Z,13Z,16Z)/22:5(7Z,10Z,13Z,16Z,19Z)/18:3(9Z,12Z,15Z)) (SMP25422); De Novo Triacylglycerol Biosynthesis TG(22:4(7Z,10Z,13Z,16Z)/22:5(7Z,10Z,13Z,16Z,19Z)/18:4(6Z,9Z,12Z,15Z)) (SMP25423); De Novo Triacylglycerol Biosynthesis TG(22:4(7Z,10Z,13Z,16Z)/22:5(7Z,10Z,13Z,16Z,19Z)/20:4(8Z,11Z,14Z,17Z)) (SMP25424); De Novo Triacylglycerol Biosynthesis TG(22:4(7Z,10Z,13Z,16Z)/22:5(7Z,10Z,13Z,16Z,19Z)/20:5(5Z,8Z,11Z,14Z,17Z)) (SMP25425); De Novo Triacylglycerol Biosynthesis TG(22:4(7Z,10Z,13Z,16Z)/22:5(7Z,10Z,13Z,16Z,19Z)/22:4(7Z,10Z,13Z,16Z)) (SMP25420); De Novo Triacylglycerol Biosynthesis TG(22:4(7Z,10Z,13Z,16Z)/22:5(7Z,10Z,13Z,16Z,19Z)/22:5(4Z,7Z,10Z,13Z,16Z)) (SMP25421); De Novo Triacylglycerol Biosynthesis TG(22:4(7Z,10Z,13Z,16Z)/22:5(7Z,10Z,13Z,16Z,19Z)/22:5(7Z,10Z,13Z,16Z,19Z)) (SMP25426); De Novo Triacylglycerol Biosynthesis TG(22:4(7Z,10Z,13Z,16Z)/22:5(7Z,10Z,13Z,16Z,19Z)/22:6(4Z,7Z,10Z,13Z,16Z,19Z)) (SMP25427); De Novo Triacylglycerol Biosynthesis TG(22:4(7Z,10Z,13Z,16Z)/22:6(4Z,7Z,10Z,13Z,16Z,19Z)/18:3(9Z,12Z,15Z)) (SMP25430); De Novo Triacylglycerol Biosynthesis TG(22:4(7Z,10Z,13Z,16Z)/22:6(4Z,7Z,10Z,13Z,16Z,19Z)/18:4(6Z,9Z,12Z,15Z)) (SMP25431); De Novo Triacylglycerol Biosynthesis TG(22:4(7Z,10Z,13Z,16Z)/22:6(4Z,7Z,10Z,13Z,16Z,19Z)/20:4(8Z,11Z,14Z,17Z)) (SMP25432); De Novo Triacylglycerol Biosynthesis TG(22:4(7Z,10Z,13Z,16Z)/22:6(4Z,7Z,10Z,13Z,16Z,19Z)/20:5(5Z,8Z,11Z,14Z,17Z)) (SMP25433); De Novo Triacylglycerol Biosynthesis TG(22:4(7Z,10Z,13Z,16Z)/22:6(4Z,7Z,10Z,13Z,16Z,19Z)/22:4(7Z,10Z,13Z,16Z)) (SMP25428); De Novo Triacylglycerol Biosynthesis TG(22:4(7Z,10Z,13Z,16Z)/22:6(4Z,7Z,10Z,13Z,16Z,19Z)/22:5(4Z,7Z,10Z,13Z,16Z)) (SMP25429); De Novo Triacylglycerol Biosynthesis TG(22:4(7Z,10Z,13Z,16Z)/22:6(4Z,7Z,10Z,13Z,16Z,19Z)/22:5(7Z,10Z,13Z,16Z,19Z)) (SMP25434); De Novo Triacylglycerol Biosynthesis TG(22:4(7Z,10Z,13Z,16Z)/22:6(4Z,7Z,10Z,13Z,16Z,19Z)/22:6(4Z,7Z,10Z,13Z,16Z,19Z)) (SMP25435); De Novo Triacylglycerol Biosynthesis TG(22:4(7Z,10Z,13Z,16Z)/24:0/18:3(9Z,12Z,15Z)) (SMP25269); De Novo Triacylglycerol Biosynthesis TG(22:4(7Z,10Z,13Z,16Z)/24:0/18:4(6Z,9Z,12Z,15Z)) (SMP25270); De Novo Triacylglycerol Biosynthesis TG(22:4(7Z,10Z,13Z,16Z)/24:0/20:4(8Z,11Z,14Z,17Z)) (SMP25271); De Novo Triacylglycerol Biosynthesis TG(22:4(7Z,10Z,13Z,16Z)/24:0/20:5(5Z,8Z,11Z,14Z,17Z)) (SMP25272); De Novo Triacylglycerol Biosynthesis TG(22:4(7Z,10Z,13Z,16Z)/24:0/22:4(7Z,10Z,13Z,16Z)) (SMP25267); De Novo Triacylglycerol Biosynthesis TG(22:4(7Z,10Z,13Z,16Z)/24:0/22:5(4Z,7Z,10Z,13Z,16Z)) (SMP25268); De Novo Triacylglycerol Biosynthesis TG(22:4(7Z,10Z,13Z,16Z)/24:0/22:5(7Z,10Z,13Z,16Z,19Z)) (SMP25273); De Novo Triacylglycerol Biosynthesis TG(22:4(7Z,10Z,13Z,16Z)/24:0/22:6(4Z,7Z,10Z,13Z,16Z,19Z)) (SMP25274); De Novo Triacylglycerol Biosynthesis TG(22:4(7Z,10Z,13Z,16Z)/24:1(15Z)/18:3(9Z,12Z,15Z)) (SMP25333); De Novo Triacylglycerol Biosynthesis TG(22:4(7Z,10Z,13Z,16Z)/24:1(15Z)/18:4(6Z,9Z,12Z,15Z)) (SMP25334); De Novo Triacylglycerol Biosynthesis TG(22:4(7Z,10Z,13Z,16Z)/24:1(15Z)/20:4(8Z,11Z,14Z,17Z)) (SMP25335); De Novo Triacylglycerol Biosynthesis TG(22:4(7Z,10Z,13Z,16Z)/24:1(15Z)/20:5(5Z,8Z,11Z,14Z,17Z)) (SMP25336); De Novo Triacylglycerol Biosynthesis TG(22:4(7Z,10Z,13Z,16Z)/24:1(15Z)/22:4(7Z,10Z,13Z,16Z)) (SMP25331); De Novo Triacylglycerol Biosynthesis TG(22:4(7Z,10Z,13Z,16Z)/24:1(15Z)/22:5(4Z,7Z,10Z,13Z,16Z)) (SMP25332); De Novo Triacylglycerol Biosynthesis TG(22:4(7Z,10Z,13Z,16Z)/24:1(15Z)/22:5(7Z,10Z,13Z,16Z,19Z)) (SMP25337); De Novo Triacylglycerol Biosynthesis TG(22:4(7Z,10Z,13Z,16Z)/24:1(15Z)/22:6(4Z,7Z,10Z,13Z,16Z,19Z)) (SMP25338); De Novo Triacylglycerol Biosynthesis TG(22:5(4Z,7Z,10Z,13Z,16Z)/14:0/18:3(9Z,12Z,15Z)) (SMP25437); De Novo Triacylglycerol Biosynthesis TG(22:5(4Z,7Z,10Z,13Z,16Z)/14:0/18:4(6Z,9Z,12Z,15Z)) (SMP25438); De Novo Triacylglycerol Biosynthesis TG(22:5(4Z,7Z,10Z,13Z,16Z)/14:0/20:4(8Z,11Z,14Z,17Z)) (SMP25439); De Novo Triacylglycerol Biosynthesis TG(22:5(4Z,7Z,10Z,13Z,16Z)/14:0/20:5(5Z,8Z,11Z,14Z,17Z)) (SMP25440); De Novo Triacylglycerol Biosynthesis TG(22:5(4Z,7Z,10Z,13Z,16Z)/14:0/22:5(4Z,7Z,10Z,13Z,16Z)) (SMP25436); De Novo Triacylglycerol Biosynthesis TG(22:5(4Z,7Z,10Z,13Z,16Z)/14:0/22:5(7Z,10Z,13Z,16Z,19Z)) (SMP25441); De Novo Triacylglycerol Biosynthesis TG(22:5(4Z,7Z,10Z,13Z,16Z)/14:0/22:6(4Z,7Z,10Z,13Z,16Z,19Z)) (SMP25442); De Novo Triacylglycerol Biosynthesis TG(22:5(4Z,7Z,10Z,13Z,16Z)/14:1(9Z)/18:3(9Z,12Z,15Z)) (SMP25486); De Novo Triacylglycerol Biosynthesis TG(22:5(4Z,7Z,10Z,13Z,16Z)/14:1(9Z)/18:4(6Z,9Z,12Z,15Z)) (SMP25487); De Novo Triacylglycerol Biosynthesis TG(22:5(4Z,7Z,10Z,13Z,16Z)/14:1(9Z)/20:4(8Z,11Z,14Z,17Z)) (SMP25488); De Novo Triacylglycerol Biosynthesis TG(22:5(4Z,7Z,10Z,13Z,16Z)/14:1(9Z)/20:5(5Z,8Z,11Z,14Z,17Z)) (SMP25489); De Novo Triacylglycerol Biosynthesis TG(22:5(4Z,7Z,10Z,13Z,16Z)/14:1(9Z)/22:5(4Z,7Z,10Z,13Z,16Z)) (SMP25485); De Novo Triacylglycerol Biosynthesis TG(22:5(4Z,7Z,10Z,13Z,16Z)/14:1(9Z)/22:5(7Z,10Z,13Z,16Z,19Z)) (SMP25490); De Novo Triacylglycerol Biosynthesis TG(22:5(4Z,7Z,10Z,13Z,16Z)/14:1(9Z)/22:6(4Z,7Z,10Z,13Z,16Z,19Z)) (SMP25491); De Novo Triacylglycerol Biosynthesis TG(22:5(4Z,7Z,10Z,13Z,16Z)/15:0/18:3(9Z,12Z,15Z)) (SMP25444); De Novo Triacylglycerol Biosynthesis TG(22:5(4Z,7Z,10Z,13Z,16Z)/15:0/18:4(6Z,9Z,12Z,15Z)) (SMP25445); De Novo Triacylglycerol Biosynthesis TG(22:5(4Z,7Z,10Z,13Z,16Z)/15:0/20:4(8Z,11Z,14Z,17Z)) (SMP25446); De Novo Triacylglycerol Biosynthesis TG(22:5(4Z,7Z,10Z,13Z,16Z)/15:0/20:5(5Z,8Z,11Z,14Z,17Z)) (SMP25447); De Novo Triacylglycerol Biosynthesis TG(22:5(4Z,7Z,10Z,13Z,16Z)/15:0/22:5(4Z,7Z,10Z,13Z,16Z)) (SMP25443); De Novo Triacylglycerol Biosynthesis TG(22:5(4Z,7Z,10Z,13Z,16Z)/15:0/22:5(7Z,10Z,13Z,16Z,19Z)) (SMP25448); De Novo Triacylglycerol Biosynthesis TG(22:5(4Z,7Z,10Z,13Z,16Z)/15:0/22:6(4Z,7Z,10Z,13Z,16Z,19Z)) (SMP25449); De Novo Triacylglycerol Biosynthesis TG(22:5(4Z,7Z,10Z,13Z,16Z)/16:0/18:3(9Z,12Z,15Z)) (SMP25451); De Novo Triacylglycerol Biosynthesis TG(22:5(4Z,7Z,10Z,13Z,16Z)/16:0/18:4(6Z,9Z,12Z,15Z)) (SMP25452); De Novo Triacylglycerol Biosynthesis TG(22:5(4Z,7Z,10Z,13Z,16Z)/16:0/20:4(8Z,11Z,14Z,17Z)) (SMP25453); De Novo Triacylglycerol Biosynthesis TG(22:5(4Z,7Z,10Z,13Z,16Z)/16:0/20:5(5Z,8Z,11Z,14Z,17Z)) (SMP25454); De Novo Triacylglycerol Biosynthesis TG(22:5(4Z,7Z,10Z,13Z,16Z)/16:0/22:5(4Z,7Z,10Z,13Z,16Z)) (SMP25450); De Novo Triacylglycerol Biosynthesis TG(22:5(4Z,7Z,10Z,13Z,16Z)/16:0/22:5(7Z,10Z,13Z,16Z,19Z)) (SMP25455); De Novo Triacylglycerol Biosynthesis TG(22:5(4Z,7Z,10Z,13Z,16Z)/16:0/22:6(4Z,7Z,10Z,13Z,16Z,19Z)) (SMP25456); De Novo Triacylglycerol Biosynthesis TG(22:5(4Z,7Z,10Z,13Z,16Z)/16:1(9Z)/18:3(9Z,12Z,15Z)) (SMP25493); De Novo Triacylglycerol Biosynthesis TG(22:5(4Z,7Z,10Z,13Z,16Z)/16:1(9Z)/18:4(6Z,9Z,12Z,15Z)) (SMP25494); De Novo Triacylglycerol Biosynthesis TG(22:5(4Z,7Z,10Z,13Z,16Z)/16:1(9Z)/20:4(8Z,11Z,14Z,17Z)) (SMP25495); De Novo Triacylglycerol Biosynthesis TG(22:5(4Z,7Z,10Z,13Z,16Z)/16:1(9Z)/20:5(5Z,8Z,11Z,14Z,17Z)) (SMP25496); De Novo Triacylglycerol Biosynthesis TG(22:5(4Z,7Z,10Z,13Z,16Z)/16:1(9Z)/22:5(4Z,7Z,10Z,13Z,16Z)) (SMP25492); De Novo Triacylglycerol Biosynthesis TG(22:5(4Z,7Z,10Z,13Z,16Z)/16:1(9Z)/22:5(7Z,10Z,13Z,16Z,19Z)) (SMP25497); De Novo Triacylglycerol Biosynthesis TG(22:5(4Z,7Z,10Z,13Z,16Z)/16:1(9Z)/22:6(4Z,7Z,10Z,13Z,16Z,19Z)) (SMP25498); De Novo Triacylglycerol Biosynthesis TG(22:5(4Z,7Z,10Z,13Z,16Z)/18:0/18:3(9Z,12Z,15Z)) (SMP25458); De Novo Triacylglycerol Biosynthesis TG(22:5(4Z,7Z,10Z,13Z,16Z)/18:0/18:4(6Z,9Z,12Z,15Z)) (SMP25459); De Novo Triacylglycerol Biosynthesis TG(22:5(4Z,7Z,10Z,13Z,16Z)/18:0/20:4(8Z,11Z,14Z,17Z)) (SMP25460); De Novo Triacylglycerol Biosynthesis TG(22:5(4Z,7Z,10Z,13Z,16Z)/18:0/20:5(5Z,8Z,11Z,14Z,17Z)) (SMP25461); De Novo Triacylglycerol Biosynthesis TG(22:5(4Z,7Z,10Z,13Z,16Z)/18:0/22:5(4Z,7Z,10Z,13Z,16Z)) (SMP25457); De Novo Triacylglycerol Biosynthesis TG(22:5(4Z,7Z,10Z,13Z,16Z)/18:0/22:5(7Z,10Z,13Z,16Z,19Z)) (SMP25462); De Novo Triacylglycerol Biosynthesis TG(22:5(4Z,7Z,10Z,13Z,16Z)/18:0/22:6(4Z,7Z,10Z,13Z,16Z,19Z)) (SMP25463); De Novo Triacylglycerol Biosynthesis TG(22:5(4Z,7Z,10Z,13Z,16Z)/18:1(11Z)/18:3(9Z,12Z,15Z)) (SMP25500); De Novo Triacylglycerol Biosynthesis TG(22:5(4Z,7Z,10Z,13Z,16Z)/18:1(11Z)/18:4(6Z,9Z,12Z,15Z)) (SMP25501); De Novo Triacylglycerol Biosynthesis TG(22:5(4Z,7Z,10Z,13Z,16Z)/18:1(11Z)/20:4(8Z,11Z,14Z,17Z)) (SMP25502); De Novo Triacylglycerol Biosynthesis TG(22:5(4Z,7Z,10Z,13Z,16Z)/18:1(11Z)/20:5(5Z,8Z,11Z,14Z,17Z)) (SMP25503); De Novo Triacylglycerol Biosynthesis TG(22:5(4Z,7Z,10Z,13Z,16Z)/18:1(11Z)/22:5(4Z,7Z,10Z,13Z,16Z)) (SMP25499); De Novo Triacylglycerol Biosynthesis TG(22:5(4Z,7Z,10Z,13Z,16Z)/18:1(11Z)/22:5(7Z,10Z,13Z,16Z,19Z)) (SMP25504); De Novo Triacylglycerol Biosynthesis TG(22:5(4Z,7Z,10Z,13Z,16Z)/18:1(11Z)/22:6(4Z,7Z,10Z,13Z,16Z,19Z)) (SMP25505); De Novo Triacylglycerol Biosynthesis TG(22:5(4Z,7Z,10Z,13Z,16Z)/18:1(9Z)/18:3(9Z,12Z,15Z)) (SMP25507); De Novo Triacylglycerol Biosynthesis TG(22:5(4Z,7Z,10Z,13Z,16Z)/18:1(9Z)/18:4(6Z,9Z,12Z,15Z)) (SMP25508); De Novo Triacylglycerol Biosynthesis TG(22:5(4Z,7Z,10Z,13Z,16Z)/18:1(9Z)/20:4(8Z,11Z,14Z,17Z)) (SMP25509); De Novo Triacylglycerol Biosynthesis TG(22:5(4Z,7Z,10Z,13Z,16Z)/18:1(9Z)/20:5(5Z,8Z,11Z,14Z,17Z)) (SMP25510); De Novo Triacylglycerol Biosynthesis TG(22:5(4Z,7Z,10Z,13Z,16Z)/18:1(9Z)/22:5(4Z,7Z,10Z,13Z,16Z)) (SMP25506); De Novo Triacylglycerol Biosynthesis TG(22:5(4Z,7Z,10Z,13Z,16Z)/18:1(9Z)/22:5(7Z,10Z,13Z,16Z,19Z)) (SMP25511); De Novo Triacylglycerol Biosynthesis TG(22:5(4Z,7Z,10Z,13Z,16Z)/18:1(9Z)/22:6(4Z,7Z,10Z,13Z,16Z,19Z)) (SMP25512); De Novo Triacylglycerol Biosynthesis TG(22:5(4Z,7Z,10Z,13Z,16Z)/18:2(9Z,12Z)/18:3(9Z,12Z,15Z)) (SMP25542); De Novo Triacylglycerol Biosynthesis TG(22:5(4Z,7Z,10Z,13Z,16Z)/18:2(9Z,12Z)/18:4(6Z,9Z,12Z,15Z)) (SMP25543); De Novo Triacylglycerol Biosynthesis TG(22:5(4Z,7Z,10Z,13Z,16Z)/18:2(9Z,12Z)/20:4(8Z,11Z,14Z,17Z)) (SMP25544); De Novo Triacylglycerol Biosynthesis TG(22:5(4Z,7Z,10Z,13Z,16Z)/18:2(9Z,12Z)/20:5(5Z,8Z,11Z,14Z,17Z)) (SMP25545); De Novo Triacylglycerol Biosynthesis TG(22:5(4Z,7Z,10Z,13Z,16Z)/18:2(9Z,12Z)/22:5(4Z,7Z,10Z,13Z,16Z)) (SMP25541); De Novo Triacylglycerol Biosynthesis TG(22:5(4Z,7Z,10Z,13Z,16Z)/18:2(9Z,12Z)/22:5(7Z,10Z,13Z,16Z,19Z)) (SMP25546)